Arginine and proline metabolism in Escherichia coli STEC B2F1
Subsystem of AGORA2 Escherichia coli STEC B2F1, a genome-scale metabolic model of Escherichia coli STEC B2F1, version 2.01. It holds 35 reactions and 30 genes.

1. 5-deoxyadenosine nuclosidase
   5-Deoxyadenosine + H2O → 5-deoxyribose + Adenine  (cytosol)

2. Trans-aconitate methyltransferase, EC 2.1.1.144
   trans-Aconitate + S-Adenosyl-L-methionine → E-3-carboxy-2-pentenedioate 6-methyl ester + S-Adenosyl-L-homocysteine  (cytosol)
   Genes: BC34_RS15415

3. acetylornithine transaminase, EC 2.6.1.11
   N(2)-acetyl-L-ornithine + 2-Oxoglutarate ⇌ 2-acetamido-5-oxopentanoate + L-glutamate  (cytosol)
   Genes: 754084.3.4213_7.peg

4. glutamate 5-kinase, EC 2.7.2.11
   ATP + L-glutamate → ADP + L-Glutamate 5-phosphate  (cytosol)
   Genes: 754084.3.112.peg

5. Glutamate-5-semialdehyde dehydrogenase, reversible, EC 1.2.1.41
   L-Glutamate 5-phosphate + H+ + NADPH ⇌ L-Glutamate 5-semialdehyde + NADP+ + phosphate  (cytosol)
   Genes: 754084.3.113.peg

6. ornithine transacetylase, EC 2.3.1.35
   N(2)-acetyl-L-ornithine + L-glutamate ⇌ N-acetyl-L-glutamate(2-) + Ornithine  (cytosol)
   Genes: 754084.3.4212_17.peg

7. acetylglutamate kinase, EC 2.7.2.8
   N-acetyl-L-glutamate(2-) + ATP → N-acetyl-L-gamma-glutamyl phosphate(3-) + ADP  (cytosol)
   Genes: BC34_RS02970

8. Adenosylmethionine Decarboxylase, EC 4.1.1.50
   S-Adenosyl-L-methionine + H+ → S-Adenosylmethioninamine + CO2  (cytosol)
   Genes: BC34_RS00365

9. allophanate hydrolase, EC 3.5.1.54
   Allophanate + H2O + 3 H+ → 2 CO2 + 2 Ammonium  (cytosol)
   Genes: BC34_RS19830 and BC34_RS19825

10. amidase, EC 3.5.1.4
   4-Guanidinobutanamide + H2O → 4-Guanidinobutanoate + Ammonium  (cytosol)
   Genes: BC34_RS22200

11. amidase, EC 3.5.1.4
   H2O + 2-Phenylacetamide → Ammonium + phenylacetate  (cytosol)
   Genes: BC34_RS22200

12. amidase, EC 3.5.1.4
   Acetamide + H2O → Acetate + Ammonium  (cytosol)
   Genes: BC34_RS22200

13. amidase, EC 3.5.1.4
   Acrylamide + H2O → acrylate + Ammonium  (cytosol)
   Genes: BC34_RS22200

14. arginine decarboxylase, EC 4.1.1.19
   L-arginine + H+ → agmatinium(2+) + CO2  (cytosol)
   Genes: BC34_RS02220 or BC34_RS08495

15. agmatinase, EC 3.5.3.11
   agmatinium(2+) + H2O → Putrescine + Urea  (cytosol)
   Genes: BC34_RS08505

16. Putrescine Transaminase, EC 2.6.1.29
   2-Oxoglutarate + Putrescine → 4-Aminobutanal + L-glutamate  (cytosol)
   Genes: BC34_RS07480

17. Arginine succinyltransferase, EC 2.3.1.109
   L-arginine + Succinyl-CoA → CoA + H+ + N2-Succinyl-L-arginine  (cytosol)
   Genes: BC34_RS14200

18. Succinylarginine dihydrolase, EC 2.6.1.69
   2 H2O + 2 H+ + N2-Succinyl-L-arginine → CO2 + 2 Ammonium + N2-Succinyl-L-ornithine  (cytosol)
   Genes: BC34_RS14210

19. Succinylornithine transaminase, EC 2.6.1.81
   2-Oxoglutarate + N2-Succinyl-L-ornithine → L-glutamate + N2-Succinyl-L-glutamate 5-semialdehyde  (cytosol)
   Genes: BC34_RS14195

20. Succinylglutamic semialdehyde dehydrogenase, EC 1.2.1.71
   H2O + NAD+ + N2-Succinyl-L-glutamate 5-semialdehyde → 2 H+ + NADH + N2-Succinyl-L-glutamate  (cytosol)
   Genes: BC34_RS14205

21. Succinylglutamate desuccinylase, EC 3.5.1.96
   H2O + N2-Succinyl-L-glutamate → L-glutamate + Succinate  (cytosol)
   Genes: BC34_RS14215

22. Carbamate kinase
   ATP + CO2 + Ammonium → ADP + Carbamoyl phosphate + 2 H+  (cytosol)
   Genes: BC34_RS21855 or BC34_RS20910

23. L-Erythro-4-Hydroxyglutamate:2-Oxoglutarate Aminotransferase, EC 2.6.1.1
   2-Oxoglutarate + erythro-4-hydroxy-L-glutamate(1-) → 4-hydroxy-2-oxoglutarate(2-) + L-glutamate  (cytosol)
   Genes: BC34_RS18740

24. 2-dehydro-3-deoxy-phosphogluconate aldolase, EC 4.1.2.14
   4-hydroxy-2-oxoglutarate(2-) ⇌ glyoxylate + Pyruvate  (cytosol)
   Genes: (BC34_RS13675 or BC34_RS08540) and BC34_RS13675

25. gamma-glutamyl-gamma aminobutyric acid dehydrogenase, EC 1.2.1.-
   gamma-glutamyl-gamma-butyraldehyde + H2O + NADP+ ⇌ gamma-glutamyl-gamma aminobutyric acid + 2 H+ + NADPH  (cytosol)
   Genes: BC34_RS16065

26. Gamma-glutamyl-gamma aminobutyric acid dehydrogenase, NAD, EC 1.2.1.-
   gamma-glutamyl-gamma-butyraldehyde + H2O + NAD+ ⇌ gamma-glutamyl-gamma aminobutyric acid + 2 H+ + NADH  (cytosol)
   Genes: BC34_RS16065

27. methylthioadenosine nucleosidase, EC 3.2.2.16
   5-Methylthioadenosine + H2O → 5-Methylthio-D-ribose + Adenine  (cytosol)
   Genes: BC34_RS22625 and BC34_RS22625

28. L-ProlineNADP+ 5-oxidoreductase, EC 1.5.1.2
   NADP+ + L-proline ⇌ 1-Pyrroline-5-carboxylate + 2 H+ + NADPH  (cytosol)
   Genes: BC34_RS21555

29. L-ProlineNAD+ 5-Oxidoreductase, EC 1.5.1.2, 1.5.99.8
   NAD+ + L-proline → 1-Pyrroline-5-carboxylate + 2 H+ + NADH  (cytosol)
   Genes: BC34_RS21555

30. Proline Dehydrogenase, EC 1.5.-.-, 1.5.99.8
   FAD + L-proline → 1-Pyrroline-5-carboxylate + FADH2 + H+  (cytosol)
   Genes: BC34_RS18295

31. Proline dehydrogenase (trans-4-Hydroxy-L-proline), EC 1.5.99.8
   trans-4-hydroxy-L-proline + FAD ⇌ L-1-Pyrroline-3-hydroxy-5-carboxylate + FADH2 + H+  (cytosol)
   Genes: BC34_RS18295

32. Glutathionylspermidine amidase, EC 3.5.1.78
   Glutathionylspermidine + H2O → Reduced glutathione + Spermidine  (cytosol)
   Genes: BC34_RS07865

33. Glutathionylspermidine synthetase, EC 6.3.1.8
   ATP + Reduced glutathione + Spermidine → ADP + Glutathionylspermidine + H+ + phosphate  (cytosol)
   Genes: BC34_RS07865

34. Spermidine acetyltransferase, EC 2.3.1.57
   Acetyl-CoA + Spermidine → N(1)-acetylspermidinium(2+) + CoA + H+  (cytosol)
   Genes: BC34_RS14995

35. Spermidine acetyltransferase (N8), EC 2.3.1.57, 2.6.1.29
   Acetyl-CoA + Spermidine → CoA + H+ + N(8)-acetylspermidinium(2+)  (cytosol)
   Genes: BC34_RS14995

Genes: BC34_RS02970, BC34_RS15415, 754084.3.4213_7.peg, BC34_RS00365, BC34_RS08505, BC34_RS19830, BC34_RS19825, BC34_RS22200, BC34_RS02220, BC34_RS08495, BC34_RS14200, BC34_RS21855, BC34_RS20910, BC34_RS13675, BC34_RS08540, BC34_RS18740, 754084.3.113.peg, BC34_RS16065, 754084.3.112.peg, BC34_RS07865, BC34_RS22625, 754084.3.4212_17.peg, BC34_RS21555, BC34_RS18295, BC34_RS07480, BC34_RS14210, BC34_RS14215, BC34_RS14205, BC34_RS14195, BC34_RS14995